Path2Models BMID000000141208: Benzoate degradation
Organism: Salmonella heidelberg (strain SL476)
9 reactions and 11 genes.
The model assigns no subsystems; reactions are grouped by the KEGG pathway of their KEGG reaction, so a group may be only a fragment of its pathway. Arrows are two-way because the pipeline did not curate directions.

reaction | equation | compartment | EC | gene rule | PMID
MNXR1863_i: (S)-3-Hydroxybutanoyl-CoA hydro-lyase | H2O + crotonoyl-CoA(4-) <=> (S)-3-hydroxybutanoyl-CoA(4-) | intracellular | 4.2.1.-, 4.2.1.116, 4.2.1.17, 4.2.1.55 | SeHA_C2630 or SeHA_C4309 | -
MNXR5688_i: (S)-3-Hydroxybutanoyl-CoA:NADP+ oxidoreductase | H(+) + acetoacetyl-CoA(4-) + NADPH <=> (S)-3-hydroxybutanoyl-CoA(4-) + NADP(+) | intracellular | 1.1.1.157, 1.1.1.35 | SeHA_C2630 or SeHA_C4309 | -
MNXR7242_i: 3-oxoadipate:NADP+ oxidoreductase | H(+) + maleylacetate + NADPH <=> NADP(+) + 3-oxoadipate | intracellular | 1.3.1.32 | MetaCyc_GH9O_4562_MONOMER | -
MNXR341_i: Acetyl-CoA:acetyl-CoA C-acetyltransferase | CoA + acetoacetyl-CoA(4-) <=> 2 acetyl-CoA(4-) | intracellular | 2.3.1.16, 2.3.1.9 | SeHA_C3237 | -
MNXR209_i: Succinyl-CoA:acetyl-CoA C-acyltransferase | CoA + 3-oxoadipyl-CoA(5-) <=> acetyl-CoA(4-) + succinyl-CoA(5-) | intracellular | 2.3.1.-, 2.3.1.16, 2.3.1.174 | SeHA_C2631 or SeHA_C4308 | -
MNXR353_i: acetaldehyde:NAD+ oxidoreductase (CoA-acetylating) | H(+) + NADH(2-) + acetyl-CoA(4-) <=> CoA + acetaldehyde + NAD(+) | intracellular | 1.2.1.10 | SeHA_C1939 or SeHA_C2723 or MetaCyc_GH9O_1491_MONOMER | -
MNXR55632_i: 2-Hydroxymuconate semialdehyde:NAD+ 6-oxidoreductase | 2-Hydroxymuconate semialdehyde + H2O + NAD(+) <=> H(+) + NADH(2-) + (3E)-2-oxohex-3-enedioate | intracellular | 1.2.1.-, 1.2.1.32, 1.2.1.85 | MetaCyc_GH9O_2448_MONOMER | -
MNXR59375_i: 4-Oxalocrotonate carboxy-lyase | H(+) + (3E)-2-oxohex-3-enedioate <=> CO(2) + 2-Hydroxy-2,4-pentadienoate | intracellular | 4.1.1.77 | MetaCyc_GH9O_2444_MONOMER | -
MNXR9744_i: benzoate:CoA ligase (AMP-forming) | diphosphate(3-) + AMP + benzoyl-CoA <=> CoA + benzoate + ATP | intracellular | 6.2.1.25 | - | -